One subsystem of HMR_ecModel (SysBioChalmers/EnzymeConstrained_humanModels), a genome-scale metabolic model of an organism or community that the file does not name: 23767 reactions (part 68 of 108).
The model file names no subsystems; reactions are grouped by the subsystem or pathway that their identifiers have in BiGG, VMH, KEGG or MetaCyc, so a group may be only a fragment of its pathway.

reaction | equation | compartment | EC | gene rule | PMID
(No2) | 4.16667e-08 prot_P19835 [extracellular] + pmet_HMR_6405 [cytosol] -> lipoic acid [cytosol] + lysine [cytosol] | several | - | - | -
(No1) | 7.93651e-05 prot_P51648 [extracellular] + pmet_HMR_8349 [cytosol] -> D-glucarate [cytosol] + H+ [cytosol] + NADH [cytosol] | several | - | - | -
(No2) | 7.93651e-05 prot_P05091 [extracellular] + pmet_HMR_8349 [cytosol] -> D-glucarate [cytosol] + H+ [cytosol] + NADH [cytosol] | several | - | - | -
(No3) | 7.93651e-05 prot_P30837 [extracellular] + pmet_HMR_8349 [cytosol] -> D-glucarate [cytosol] + H+ [cytosol] + NADH [cytosol] | several | - | - | -
(No4) | 7.93651e-05 prot_P49189 [extracellular] + pmet_HMR_8349 [cytosol] -> D-glucarate [cytosol] + H+ [cytosol] + NADH [cytosol] | several | - | - | -
(No5) | 7.93651e-05 prot_P49419 [extracellular] + pmet_HMR_8349 [cytosol] -> D-glucarate [cytosol] + H+ [cytosol] + NADH [cytosol] | several | - | - | -
(No1) | 0.0138889 prot_P13196 [extracellular] + pmet_HMR_4657 [mitochondria] -> 5-aminolevulinate [mitochondria] + CO2 [mitochondria] | several | - | - | -
(No2) | 0.0138889 prot_P22557 [extracellular] + pmet_HMR_4657 [mitochondria] -> 5-aminolevulinate [mitochondria] + CO2 [mitochondria] | several | - | - | -
(No3) | 0.0138889 prot_Q9UBL6 [extracellular] + pmet_HMR_4657 [mitochondria] -> 5-aminolevulinate [mitochondria] + CO2 [mitochondria] | several | - | - | -
(No1) | 2 5-aminolevulinate [cytosol] + 7.83237e-05 prot_P13716 [extracellular] -> 2 H2O [cytosol] + porphobilinogen [cytosol] | several | - | - | -
(No1) | H2O [cytosol] + 4 porphobilinogen [cytosol] + 0.00444444 prot_P08397 [extracellular] -> hydroxymethylbilane [cytosol] + 4 NH3 [cytosol] | several | - | - | -
(No1) | hydroxymethylbilane [cytosol] + 3.1211e-07 prot_P10746 [extracellular] -> H2O [cytosol] + uroporphyrinogen III [cytosol] | several | - | - | -
(No1) | uroporphyrinogen III [cytosol] + 0.000876271 prot_P06132 [extracellular] -> 4 CO2 [cytosol] + coproporphyrinogen III [cytosol] | several | - | - | -
(No1) | coproporphyrinogen III [cytosol] + O2 [cytosol] + 1.73611e-05 prot_P36551 [extracellular] -> 2 CO2 [cytosol] + 2 H2O [cytosol] + protoporphyrinogen IX [cytosol] | several | - | - | -
(No1) | 3 O2 [cytosol] + protoporphyrinogen IX [cytosol] + 0.00555556 prot_O43612 [extracellular] -> 3 H2O2 [cytosol] + protoporphyrin [cytosol] | several | - | - | -
(No1) | 3 O2 [mitochondria] + protoporphyrinogen IX [mitochondria] + 0.00555556 prot_O43612 [extracellular] -> 3 H2O2 [mitochondria] + protoporphyrin [mitochondria] | several | - | - | -
(No1) | Fe2+ [mitochondria] + protoporphyrin [mitochondria] + 0.00277778 prot_P22830 [extracellular] -> 2 H+ [cytosol] + heme [mitochondria] | several | - | - | -
(No1) | apocytochrome-C [mitochondria] + heme [mitochondria] + 1.52625e-07 prot_P53701 [extracellular] -> cytochrome-C [mitochondria] | several | - | - | -
(No1) | pmet_HMR_4763 [cytosol] + 0.00738771 prot_P09601 [extracellular] -> biliverdin [cytosol] + CO [cytosol] + FAD [cytosol] + Fe3+ [cytosol] + globin [cytosol] + 3 H2O [cytosol] | several | - | - | -
(No2) | pmet_HMR_4763 [cytosol] + 0.00738771 prot_P30519 [extracellular] -> biliverdin [cytosol] + CO [cytosol] + FAD [cytosol] + Fe3+ [cytosol] + globin [cytosol] + 3 H2O [cytosol] | several | - | - | -
(No1) | pmet_HMR_4764 [cytosol] + 4.96032e-05 prot_P30043 [extracellular] -> bilirubin [cytosol] + NAD+ [cytosol] | several | - | - | -
(No2) | pmet_HMR_4764 [cytosol] + 4.96032e-05 prot_P53004 [extracellular] -> bilirubin [cytosol] + NAD+ [cytosol] | several | - | - | -
(No1) | uroporphyrinogen I [cytosol] + 0.000876271 prot_P06132 [extracellular] -> 4 CO2 [cytosol] + coproporphyrinogen I [cytosol] | several | - | - | -
(No1) | 3.96825e-06 prot_P30043 [extracellular] + pmet_HMR_8634 [cytosol] -> bilirubin [cytosol] + NADP+ [cytosol] | several | - | - | -
(No2) | 0.322061 prot_P53004 [extracellular] + pmet_HMR_8634 [cytosol] -> bilirubin [cytosol] + NADP+ [cytosol] | several | - | - | -
(No1) | pmet_HMR_6630 [cytosol] + 0.000925926 prot_Q8TC12 [extracellular] -> H+ [cytosol] + NADPH [cytosol] + retinal [cytosol] | several | - | - | -
(No1) | H+ [cytosol] + NADPH [cytosol] + O2 [cytosol] + retinal [cytosol] + 2.17865e-05 prot_P05177 [extracellular] -> 4-OH-retinal [cytosol] + H2O [cytosol] + NADP+ [cytosol] | several | - | - | -
(No2) | pmet_HMR_6630 [cytosol] + 1.10668e-06 prot_Q9BPW9 [extracellular] -> H+ [cytosol] + NADPH [cytosol] + retinal [cytosol] | several | - | - | -
(No3) | pmet_HMR_6630 [cytosol] + 0.000925926 prot_Q9NYR8 [extracellular] -> H+ [cytosol] + NADPH [cytosol] + retinal [cytosol] | several | - | - | -
(No4) | 0.000925926 prot_Q8IZV5 [extracellular] + pmet_HMR_6630 [cytosol] -> H+ [cytosol] + NADPH [cytosol] + retinal [cytosol] | several | - | - | -
(No5) | 1.10668e-06 prot_Q96NR8 [extracellular] + pmet_HMR_6630 [cytosol] -> H+ [cytosol] + NADPH [cytosol] + retinal [cytosol] | several | - | - | -
(No6) | pmet_HMR_6630 [cytosol] + 0.000925926 prot_O75911 [extracellular] -> H+ [cytosol] + NADPH [cytosol] + retinal [cytosol] | several | - | - | -
(No1) | 4.78927e-05 prot_O14756 [extracellular] + pmet_HMR_6631 [cytosol] -> H+ [cytosol] + NADH [cytosol] + retinal [cytosol] | several | - | - | -
(No2) | pmet_HMR_6631 [cytosol] + 3.30688e-05 prot_Q92781 [extracellular] -> H+ [cytosol] + NADH [cytosol] + retinal [cytosol] | several | - | - | -
(No3) | 0.0072197 prot_Q8IWW8 [extracellular] + pmet_HMR_6631 [cytosol] -> H+ [cytosol] + NADH [cytosol] + retinal [cytosol] | several | - | - | -
(No4) | 0.0138889 prot_Q8N3Y7 [extracellular] + pmet_HMR_6631 [cytosol] -> H+ [cytosol] + NADH [cytosol] + retinal [cytosol] | several | - | - | -
(No5) | 0.000387417 prot_P28332 [extracellular] + pmet_HMR_6631 [cytosol] -> H+ [cytosol] + NADH [cytosol] + retinal [cytosol] | several | - | - | -
(No6) | 0.000387417 prot_P07327 [extracellular] + pmet_HMR_6631 [cytosol] -> H+ [cytosol] + NADH [cytosol] + retinal [cytosol] | several | - | - | -
(No7) | 0.000387417 prot_P40394 [extracellular] + pmet_HMR_6631 [cytosol] -> H+ [cytosol] + NADH [cytosol] + retinal [cytosol] | several | - | - | -
(No8) | 0.000387417 prot_P00325 [extracellular] + pmet_HMR_6631 [cytosol] -> H+ [cytosol] + NADH [cytosol] + retinal [cytosol] | several | - | - | -
(No9) | 1.52877e-07 prot_P11766 [extracellular] + pmet_HMR_6631 [cytosol] -> H+ [cytosol] + NADH [cytosol] + retinal [cytosol] | several | - | - | -
(No10) | 0.000387417 prot_P08319 [extracellular] + pmet_HMR_6631 [cytosol] -> H+ [cytosol] + NADH [cytosol] + retinal [cytosol] | several | - | - | -
(No11) | 0.000387417 prot_P00326 [extracellular] + pmet_HMR_6631 [cytosol] -> H+ [cytosol] + NADH [cytosol] + retinal [cytosol] | several | - | - | -
(No1) | 0.000925926 prot_Q8TC12 [extracellular] + pmet_HMR_6632 [endoplasmic reticulum] -> H+ [endoplasmic reticulum] + NADPH [endoplasmic reticulum] + retinal [endoplasmic reticulum] | several | - | - | -
(No1) | H+ [endoplasmic reticulum] + NADPH [endoplasmic reticulum] + O2 [endoplasmic reticulum] + retinal [endoplasmic reticulum] + 2.17865e-05 prot_P05177 [extracellular] -> 4-OH-retinal [endoplasmic reticulum] + H2O [endoplasmic reticulum] + NADP+ [endoplasmic reticulum] | several | - | - | -
(No2) | 1.10668e-06 prot_Q9BPW9 [extracellular] + pmet_HMR_6632 [endoplasmic reticulum] -> H+ [endoplasmic reticulum] + NADPH [endoplasmic reticulum] + retinal [endoplasmic reticulum] | several | - | - | -
(No3) | 0.000925926 prot_Q9NYR8 [extracellular] + pmet_HMR_6632 [endoplasmic reticulum] -> H+ [endoplasmic reticulum] + NADPH [endoplasmic reticulum] + retinal [endoplasmic reticulum] | several | - | - | -
(No4) | 0.000925926 prot_Q8IZV5 [extracellular] + pmet_HMR_6632 [endoplasmic reticulum] -> H+ [endoplasmic reticulum] + NADPH [endoplasmic reticulum] + retinal [endoplasmic reticulum] | several | - | - | -
(No5) | 1.10668e-06 prot_Q96NR8 [extracellular] + pmet_HMR_6632 [endoplasmic reticulum] -> H+ [endoplasmic reticulum] + NADPH [endoplasmic reticulum] + retinal [endoplasmic reticulum] | several | - | - | -
(No6) | 0.000925926 prot_O75911 [extracellular] + pmet_HMR_6632 [endoplasmic reticulum] -> H+ [endoplasmic reticulum] + NADPH [endoplasmic reticulum] + retinal [endoplasmic reticulum] | several | - | - | -
(No1) | 4.78927e-05 prot_O14756 [extracellular] + pmet_HMR_6633 [endoplasmic reticulum] -> H+ [endoplasmic reticulum] + NADH [endoplasmic reticulum] + retinal [endoplasmic reticulum] | several | - | - | -
(No2) | 3.30688e-05 prot_Q92781 [extracellular] + pmet_HMR_6633 [endoplasmic reticulum] -> H+ [endoplasmic reticulum] + NADH [endoplasmic reticulum] + retinal [endoplasmic reticulum] | several | - | - | -
(No3) | 0.0072197 prot_Q8IWW8 [extracellular] + pmet_HMR_6633 [endoplasmic reticulum] -> H+ [endoplasmic reticulum] + NADH [endoplasmic reticulum] + retinal [endoplasmic reticulum] | several | - | - | -
(No4) | 0.0138889 prot_Q8N3Y7 [extracellular] + pmet_HMR_6633 [endoplasmic reticulum] -> H+ [endoplasmic reticulum] + NADH [endoplasmic reticulum] + retinal [endoplasmic reticulum] | several | - | - | -
(No5) | 0.000387417 prot_P28332 [extracellular] + pmet_HMR_6633 [endoplasmic reticulum] -> H+ [endoplasmic reticulum] + NADH [endoplasmic reticulum] + retinal [endoplasmic reticulum] | several | - | - | -
(No6) | 0.000387417 prot_P07327 [extracellular] + pmet_HMR_6633 [endoplasmic reticulum] -> H+ [endoplasmic reticulum] + NADH [endoplasmic reticulum] + retinal [endoplasmic reticulum] | several | - | - | -
(No7) | 0.000387417 prot_P40394 [extracellular] + pmet_HMR_6633 [endoplasmic reticulum] -> H+ [endoplasmic reticulum] + NADH [endoplasmic reticulum] + retinal [endoplasmic reticulum] | several | - | - | -
(No8) | 0.000387417 prot_P00325 [extracellular] + pmet_HMR_6633 [endoplasmic reticulum] -> H+ [endoplasmic reticulum] + NADH [endoplasmic reticulum] + retinal [endoplasmic reticulum] | several | - | - | -
(No9) | 1.52877e-07 prot_P11766 [extracellular] + pmet_HMR_6633 [endoplasmic reticulum] -> H+ [endoplasmic reticulum] + NADH [endoplasmic reticulum] + retinal [endoplasmic reticulum] | several | - | - | -
(No10) | 0.000387417 prot_P08319 [extracellular] + pmet_HMR_6633 [endoplasmic reticulum] -> H+ [endoplasmic reticulum] + NADH [endoplasmic reticulum] + retinal [endoplasmic reticulum] | several | - | - | -
(No11) | 0.000387417 prot_P00326 [extracellular] + pmet_HMR_6633 [endoplasmic reticulum] -> H+ [endoplasmic reticulum] + NADH [endoplasmic reticulum] + retinal [endoplasmic reticulum] | several | - | - | -
(No1) | 0.031746 prot_Q96PD7 [extracellular] + pmet_HMR_6635 [cytosol] -> 1-lysolecithin pool [cytosol] + retinyl-ester [cytosol] | several | - | - | -
(No1) | H2O [cytosol] + retinyl-ester [cytosol] + 1.91571 prot_Q16518 [extracellular] -> 11-cis-retinol [cytosol] + fatty acid-retinol pool [cytosol] | several | - | - | -
(No2) | pmet_HMR_6635 [cytosol] + 3.56125e-05 prot_P50120 [extracellular] -> 1-lysolecithin pool [cytosol] + retinyl-ester [cytosol] | several | - | - | -
(No3) | pmet_HMR_6635 [cytosol] + 1.41723e-07 prot_P09455 [extracellular] -> 1-lysolecithin pool [cytosol] + retinyl-ester [cytosol] | several | - | - | -
(No4) | pmet_HMR_6635 [cytosol] + 6.87569e-06 prot_O95237 [extracellular] -> 1-lysolecithin pool [cytosol] + retinyl-ester [cytosol] | several | - | - | -
(No5) | pmet_HMR_6635 [cytosol] + 5.79428e-08 prot_Q6E213 [extracellular] -> 1-lysolecithin pool [cytosol] + retinyl-ester [cytosol] | several | - | - | -
(No6) | 0.031746 prot_O75907 [extracellular] + pmet_HMR_6635 [cytosol] -> 1-lysolecithin pool [cytosol] + retinyl-ester [cytosol] | several | - | - | -
(No7) | pmet_HMR_6635 [cytosol] + 5.79428e-08 prot_Q58HT5 [extracellular] -> 1-lysolecithin pool [cytosol] + retinyl-ester [cytosol] | several | - | - | -
(No1) | 4.16667e-08 prot_P41247 [extracellular] + pmet_HMR_6636 [cytosol] -> fatty acid-retinol pool [cytosol] + retinol [cytosol] | several | - | - | -
(No1) | NADPH [cytosol] + O2 [cytosol] + retinol [cytosol] + 1.17702e-05 prot_O43174 [extracellular] -> 4-oxoretinol [cytosol] + H+ [cytosol] + H2O [cytosol] + NADP+ [cytosol] | several | - | - | -
(No1) | H+ [cytosol] + NADPH [cytosol] + O2 [cytosol] + retinol [cytosol] + 1.17702e-05 prot_Q9NR63 [extracellular] -> 4-hydroxyvitamin A1 [cytosol] + H2O [cytosol] + NADP+ [cytosol] | several | - | - | -
(No2) | 3.47222e-07 prot_Q05469 [extracellular] + pmet_HMR_6636 [cytosol] -> fatty acid-retinol pool [cytosol] + retinol [cytosol] | several | - | - | -
(No3) | 4.16667e-08 prot_Q9NST1 [extracellular] + pmet_HMR_6636 [cytosol] -> fatty acid-retinol pool [cytosol] + retinol [cytosol] | several | - | - | -
(No4) | 4.16667e-08 prot_Q9Y5X9 [extracellular] + pmet_HMR_6636 [cytosol] -> fatty acid-retinol pool [cytosol] + retinol [cytosol] | several | - | - | -
(No5) | 4.16667e-08 prot_P22760 [extracellular] + pmet_HMR_6636 [cytosol] -> fatty acid-retinol pool [cytosol] + retinol [cytosol] | several | - | - | -
(No6) | 4.2735e-08 prot_Q9Y4D2 [extracellular] + pmet_HMR_6636 [cytosol] -> fatty acid-retinol pool [cytosol] + retinol [cytosol] | several | - | - | -
(No7) | pmet_HMR_6636 [cytosol] + 4.2735e-08 prot_P02753 [extracellular] -> fatty acid-retinol pool [cytosol] + retinol [cytosol] | several | - | - | -
(No8) | 4.26694e-07 prot_Q6NT32 [extracellular] + pmet_HMR_6636 [cytosol] -> fatty acid-retinol pool [cytosol] + retinol [cytosol] | several | - | - | -
(No9) | 4.2735e-08 prot_Q8NCG7 [extracellular] + pmet_HMR_6636 [cytosol] -> fatty acid-retinol pool [cytosol] + retinol [cytosol] | several | - | - | -
(No10) | 4.16667e-08 prot_P11150 [extracellular] + pmet_HMR_6636 [cytosol] -> fatty acid-retinol pool [cytosol] + retinol [cytosol] | several | - | - | -
(No11) | 4.16667e-08 prot_P19835 [extracellular] + pmet_HMR_6636 [cytosol] -> fatty acid-retinol pool [cytosol] + retinol [cytosol] | several | - | - | -
(No12) | 4.26694e-07 prot_Q6UWW8 [extracellular] + pmet_HMR_6636 [cytosol] -> fatty acid-retinol pool [cytosol] + retinol [cytosol] | several | - | - | -
(No13) | 4.26694e-07 prot_P23141 [extracellular] + pmet_HMR_6636 [cytosol] -> fatty acid-retinol pool [cytosol] + retinol [cytosol] | several | - | - | -
(No14) | 4.16667e-08 prot_P16233 [extracellular] + pmet_HMR_6636 [cytosol] -> fatty acid-retinol pool [cytosol] + retinol [cytosol] | several | - | - | -
(No15) | 4.16667e-08 prot_Q96AD5 [extracellular] + pmet_HMR_6636 [cytosol] -> fatty acid-retinol pool [cytosol] + retinol [cytosol] | several | - | - | -
(No16) | 4.16667e-08 prot_P07098 [extracellular] + pmet_HMR_6636 [cytosol] -> fatty acid-retinol pool [cytosol] + retinol [cytosol] | several | - | - | -
(No17) | 4.2735e-08 prot_P54315 [extracellular] + pmet_HMR_6636 [cytosol] -> fatty acid-retinol pool [cytosol] + retinol [cytosol] | several | - | - | -
(No18) | 4.26694e-07 prot_P02795 [extracellular] + pmet_HMR_6636 [cytosol] -> fatty acid-retinol pool [cytosol] + retinol [cytosol] | several | - | - | -
(No19) | 4.16667e-08 prot_Q17RR3 [extracellular] + pmet_HMR_6636 [cytosol] -> fatty acid-retinol pool [cytosol] + retinol [cytosol] | several | - | - | -
(No1) | 4.78927e-05 prot_O14756 [extracellular] + pmet_HMR_6638 [cytosol] -> 11-cis-retinol [cytosol] + NAD+ [cytosol] | several | - | - | -
(No2) | 3.30688e-05 prot_Q92781 [extracellular] + pmet_HMR_6638 [cytosol] -> 11-cis-retinol [cytosol] + NAD+ [cytosol] | several | - | - | -
(No3) | pmet_HMR_6638 [cytosol] + 5.44662e-07 prot_O75452 [extracellular] -> 11-cis-retinol [cytosol] + NAD+ [cytosol] | several | - | - | -
(No4) | pmet_HMR_6638 [cytosol] + 4.78927e-05 prot_P12271 [extracellular] -> 11-cis-retinol [cytosol] + NAD+ [cytosol] | several | - | - | -
(No5) | 0.0138889 prot_Q8N3Y7 [extracellular] + pmet_HMR_6638 [cytosol] -> 11-cis-retinol [cytosol] + NAD+ [cytosol] | several | - | - | -
(No6) | pmet_HMR_6638 [cytosol] + 5.44662e-07 prot_Q6PKH6 [extracellular] -> 11-cis-retinol [cytosol] + NAD+ [cytosol] | several | - | - | -
(No1) | 0.031746 prot_Q96PD7 [extracellular] + pmet_HMR_6639 [cytosol] -> 11-cis-retinyl-palmitate [cytosol] + 1-lysolecithin pool [cytosol] | several | - | - | -
(No2) | 3.56125e-05 prot_P50120 [extracellular] + pmet_HMR_6639 [cytosol] -> 11-cis-retinyl-palmitate [cytosol] + 1-lysolecithin pool [cytosol] | several | - | - | -
(No3) | 1.41723e-07 prot_P09455 [extracellular] + pmet_HMR_6639 [cytosol] -> 11-cis-retinyl-palmitate [cytosol] + 1-lysolecithin pool [cytosol] | several | - | - | -
(No4) | 6.87569e-06 prot_O95237 [extracellular] + pmet_HMR_6639 [cytosol] -> 11-cis-retinyl-palmitate [cytosol] + 1-lysolecithin pool [cytosol] | several | - | - | -
(No5) | 5.79428e-08 prot_Q6E213 [extracellular] + pmet_HMR_6639 [cytosol] -> 11-cis-retinyl-palmitate [cytosol] + 1-lysolecithin pool [cytosol] | several | - | - | -
(No6) | 0.031746 prot_O75907 [extracellular] + pmet_HMR_6639 [cytosol] -> 11-cis-retinyl-palmitate [cytosol] + 1-lysolecithin pool [cytosol] | several | - | - | -
(No7) | 5.79428e-08 prot_Q58HT5 [extracellular] + pmet_HMR_6639 [cytosol] -> 11-cis-retinyl-palmitate [cytosol] + 1-lysolecithin pool [cytosol] | several | - | - | -
(No1) | 0.000213675 prot_O95059 [extracellular] + pmet_HMR_6640 [cytosol] -> anhydroretinol [cytosol] + H2O [cytosol] | several | - | - | -
(No2) | 0.000213675 prot_Q96GP6 [extracellular] + pmet_HMR_6640 [cytosol] -> anhydroretinol [cytosol] + H2O [cytosol] | several | - | - | -
(No1) | H+ [endoplasmic reticulum] + NADPH [endoplasmic reticulum] + O2 [endoplasmic reticulum] + retinol [endoplasmic reticulum] + 1.17702e-05 prot_Q9NR63 [extracellular] -> 4-hydroxyvitamin A1 [endoplasmic reticulum] + H2O [endoplasmic reticulum] + NADP+ [endoplasmic reticulum] | several | - | - | -
(No1) | 3.56125e-05 prot_P50120 [extracellular] + pmet_HMR_6643 [cytosol] -> 9-cis-retinol [cytosol] | several | - | - | -
(No2) | 3.56125e-05 prot_P09455 [extracellular] + pmet_HMR_6643 [cytosol] -> 9-cis-retinol [cytosol] | several | - | - | -
(No1) | 4.78927e-05 prot_O14756 [extracellular] + pmet_HMR_6644 [cytosol] -> 9-cis-retinol [cytosol] + NAD+ [cytosol] | several | - | - | -
(No2) | 3.30688e-05 prot_Q92781 [extracellular] + pmet_HMR_6644 [cytosol] -> 9-cis-retinol [cytosol] + NAD+ [cytosol] | several | - | - | -
(No3) | 5.44662e-07 prot_O75452 [extracellular] + pmet_HMR_6644 [cytosol] -> 9-cis-retinol [cytosol] + NAD+ [cytosol] | several | - | - | -
(No4) | 4.78927e-05 prot_P12271 [extracellular] + pmet_HMR_6644 [cytosol] -> 9-cis-retinol [cytosol] + NAD+ [cytosol] | several | - | - | -
(No5) | 0.0138889 prot_Q8N3Y7 [extracellular] + pmet_HMR_6644 [cytosol] -> 9-cis-retinol [cytosol] + NAD+ [cytosol] | several | - | - | -
(No6) | 5.44662e-07 prot_Q6PKH6 [extracellular] + pmet_HMR_6644 [cytosol] -> 9-cis-retinol [cytosol] + NAD+ [cytosol] | several | - | - | -
(No1) | 3.56125e-05 prot_P50120 [extracellular] + pmet_HMR_6645 [cytosol] -> 13-cis-retinol [cytosol] | several | - | - | -
(reversible) (No1) | 13-cis-retinol [cytosol] + NAD+ [cytosol] + 3.30688e-05 prot_Q92781 [extracellular] -> 13-cis-retinal [cytosol] + H+ [cytosol] + NADH [cytosol] | several | - | - | -
(No1) | 13-cis-retinal [cytosol] + H+ [cytosol] + NADPH [cytosol] + O2 [cytosol] + 1.17702e-05 prot_O43174 [extracellular] -> 4-OH-13-cis-retinal [cytosol] + H2O [cytosol] + NADP+ [cytosol] | several | - | - | -
(No1) | 13-cis-retinal [cytosol] + H+ [cytosol] + NADH [cytosol] + 3.30688e-05 prot_Q92781 [extracellular] -> 13-cis-retinol [cytosol] + NAD+ [cytosol] | several | - | - | -
(No2) | 3.56125e-05 prot_P09455 [extracellular] + pmet_HMR_6645 [cytosol] -> 13-cis-retinol [cytosol] | several | - | - | -
(No1) | pmet_HMR_6646 [cytosol] + 0.00396825 prot_O94788 [extracellular] -> H+ [cytosol] + NADH [cytosol] + retinoate [cytosol] | several | - | - | -
(No1) | H+ [cytosol] + NADPH [cytosol] + O2 [cytosol] + retinoate [cytosol] + 1.17702e-05 prot_O43174 [extracellular] -> 4-hydroxy-all-trans-retinoate [cytosol] + H2O [cytosol] + NADP+ [cytosol] | several | - | - | -
(No1) | 4-hydroxy-all-trans-retinoate [cytosol] + NADPH [cytosol] + O2 [cytosol] + 1.17702e-05 prot_Q9NR63 [extracellular] -> 4-oxo-all-trans-retinoate [cytosol] + H+ [cytosol] + H2O [cytosol] + NADP+ [cytosol] | several | - | - | -
(No2) | pmet_HMR_6646 [cytosol] + 1.39587e-06 prot_P00352 [extracellular] -> H+ [cytosol] + NADH [cytosol] + retinoate [cytosol] | several | - | - | -
(No1) | 0.00396825 prot_O94788 [extracellular] + pmet_HMR_6647 [endoplasmic reticulum] -> H+ [endoplasmic reticulum] + NADH [endoplasmic reticulum] + retinoate [endoplasmic reticulum] | several | - | - | -
(No1) | H+ [endoplasmic reticulum] + NADPH [endoplasmic reticulum] + O2 [endoplasmic reticulum] + retinoate [endoplasmic reticulum] + 1.17702e-05 prot_O43174 [extracellular] -> 4-hydroxy-all-trans-retinoate [endoplasmic reticulum] + H2O [endoplasmic reticulum] + NADP+ [endoplasmic reticulum] | several | - | - | -
(No1) | 4-hydroxy-all-trans-retinoate [endoplasmic reticulum] + NADPH [endoplasmic reticulum] + O2 [endoplasmic reticulum] + 1.17702e-05 prot_Q9NR63 [extracellular] -> 4-oxo-all-trans-retinoate [endoplasmic reticulum] + H+ [endoplasmic reticulum] + H2O [endoplasmic reticulum] + NADP+ [endoplasmic reticulum] | several | - | - | -
(No2) | 1.39587e-06 prot_P00352 [extracellular] + pmet_HMR_6647 [endoplasmic reticulum] -> H+ [endoplasmic reticulum] + NADH [endoplasmic reticulum] + retinoate [endoplasmic reticulum] | several | - | - | -
(No1) | 3.56125e-05 prot_P50120 [extracellular] + pmet_HMR_6650 [endoplasmic reticulum] -> 9-cis-retinal [endoplasmic reticulum] | several | - | - | -
(No1) | 9-cis-retinal [endoplasmic reticulum] + H+ [endoplasmic reticulum] + NADPH [endoplasmic reticulum] + O2 [endoplasmic reticulum] + 2.17865e-05 prot_P05177 [extracellular] -> 4-OH-9-cis-retinal [endoplasmic reticulum] + H2O [endoplasmic reticulum] + NADP+ [endoplasmic reticulum] | several | - | - | -
(No1) | 4-OH-9-cis-retinal [endoplasmic reticulum] + NADPH [endoplasmic reticulum] + O2 [endoplasmic reticulum] + 2.17865e-05 prot_P05177 [extracellular] -> 4-oxo-9-cis-retinal [endoplasmic reticulum] + H+ [endoplasmic reticulum] + H2O [endoplasmic reticulum] + NADP+ [endoplasmic reticulum] | several | - | - | -
(No2) | 3.56125e-05 prot_P09455 [extracellular] + pmet_HMR_6650 [endoplasmic reticulum] -> 9-cis-retinal [endoplasmic reticulum] | several | - | - | -
(No1) | 3.56125e-05 prot_P50120 [extracellular] + pmet_HMR_6651 [cytosol] -> 11-cis-retinal [cytosol] | several | - | - | -
(No2) | 3.56125e-05 prot_P09455 [extracellular] + pmet_HMR_6651 [cytosol] -> 11-cis-retinal [cytosol] | several | - | - | -
(No1) | 8.41751e-05 prot_O94788 [extracellular] + pmet_HMR_6652 [endoplasmic reticulum] -> 9-cis-retinoate [endoplasmic reticulum] + H+ [endoplasmic reticulum] + NADH [endoplasmic reticulum] | several | - | - | -
(No1) | 9-cis-retinoate [endoplasmic reticulum] + NADPH [endoplasmic reticulum] + O2 [endoplasmic reticulum] + 1.17702e-05 prot_Q9NR63 [extracellular] -> 4-oxo-9-cis-retinoate [endoplasmic reticulum] + H+ [endoplasmic reticulum] + H2O [endoplasmic reticulum] + NADP+ [endoplasmic reticulum] | several | - | - | -
(No2) | 8.41751e-05 prot_P00352 [extracellular] + pmet_HMR_6652 [endoplasmic reticulum] -> 9-cis-retinoate [endoplasmic reticulum] + H+ [endoplasmic reticulum] + NADH [endoplasmic reticulum] | several | - | - | -
(No1) | 2.17865e-05 prot_Q9HB55 [extracellular] + pmet_HMR_6657 [cytosol] -> 18-hydroxy-all-trans-retinoate [cytosol] + H2O [cytosol] + NADP+ [cytosol] | several | - | - | -
(No2) | 2.17865e-05 prot_P10635 [extracellular] + pmet_HMR_6657 [cytosol] -> 18-hydroxy-all-trans-retinoate [cytosol] + H2O [cytosol] + NADP+ [cytosol] | several | - | - | -
(No3) | 2.17865e-05 prot_P20815 [extracellular] + pmet_HMR_6657 [cytosol] -> 18-hydroxy-all-trans-retinoate [cytosol] + H2O [cytosol] + NADP+ [cytosol] | several | - | - | -
(No4) | 2.17865e-05 prot_P33260 [extracellular] + pmet_HMR_6657 [cytosol] -> 18-hydroxy-all-trans-retinoate [cytosol] + H2O [cytosol] + NADP+ [cytosol] | several | - | - | -
(No5) | 1.17702e-05 prot_P05181 [extracellular] + pmet_HMR_6657 [cytosol] -> 18-hydroxy-all-trans-retinoate [cytosol] + H2O [cytosol] + NADP+ [cytosol] | several | - | - | -
(No6) | 2.17865e-05 prot_P51589 [extracellular] + pmet_HMR_6657 [cytosol] -> 18-hydroxy-all-trans-retinoate [cytosol] + H2O [cytosol] + NADP+ [cytosol] | several | - | - | -
(No7) | 2.17865e-05 prot_P11511 [extracellular] + pmet_HMR_6657 [cytosol] -> 18-hydroxy-all-trans-retinoate [cytosol] + H2O [cytosol] + NADP+ [cytosol] | several | - | - | -
(No8) | 2.17865e-05 prot_Q16678 [extracellular] + pmet_HMR_6657 [cytosol] -> 18-hydroxy-all-trans-retinoate [cytosol] + H2O [cytosol] + NADP+ [cytosol] | several | - | - | -
(No9) | 1.17702e-05 prot_P11712 [extracellular] + pmet_HMR_6657 [cytosol] -> 18-hydroxy-all-trans-retinoate [cytosol] + H2O [cytosol] + NADP+ [cytosol] | several | - | - | -
(No10) | 2.17865e-05 prot_P10632 [extracellular] + pmet_HMR_6657 [cytosol] -> 18-hydroxy-all-trans-retinoate [cytosol] + H2O [cytosol] + NADP+ [cytosol] | several | - | - | -
(No11) | 2.17865e-05 prot_P04798 [extracellular] + pmet_HMR_6657 [cytosol] -> 18-hydroxy-all-trans-retinoate [cytosol] + H2O [cytosol] + NADP+ [cytosol] | several | - | - | -
(No12) | 2.17865e-05 prot_P05177 [extracellular] + pmet_HMR_6657 [cytosol] -> 18-hydroxy-all-trans-retinoate [cytosol] + H2O [cytosol] + NADP+ [cytosol] | several | - | - | -
(No13) | 2.17865e-05 prot_P13584 [extracellular] + pmet_HMR_6657 [cytosol] -> 18-hydroxy-all-trans-retinoate [cytosol] + H2O [cytosol] + NADP+ [cytosol] | several | - | - | -
(No14) | 2.17865e-05 prot_Q7Z449 [extracellular] + pmet_HMR_6657 [cytosol] -> 18-hydroxy-all-trans-retinoate [cytosol] + H2O [cytosol] + NADP+ [cytosol] | several | - | - | -
(No15) | 2.17865e-05 prot_P08684 [extracellular] + pmet_HMR_6657 [cytosol] -> 18-hydroxy-all-trans-retinoate [cytosol] + H2O [cytosol] + NADP+ [cytosol] | several | - | - | -
(No16) | 2.17865e-05 prot_P24462 [extracellular] + pmet_HMR_6657 [cytosol] -> 18-hydroxy-all-trans-retinoate [cytosol] + H2O [cytosol] + NADP+ [cytosol] | several | - | - | -
(No17) | 1.17702e-05 prot_P33261 [extracellular] + pmet_HMR_6657 [cytosol] -> 18-hydroxy-all-trans-retinoate [cytosol] + H2O [cytosol] + NADP+ [cytosol] | several | - | - | -
(No18) | 2.17865e-05 prot_Q96SQ9 [extracellular] + pmet_HMR_6657 [cytosol] -> 18-hydroxy-all-trans-retinoate [cytosol] + H2O [cytosol] + NADP+ [cytosol] | several | - | - | -
(No19) | 0.000606502 prot_Q9HBI6 [extracellular] + pmet_HMR_6657 [cytosol] -> 18-hydroxy-all-trans-retinoate [cytosol] + H2O [cytosol] + NADP+ [cytosol] | several | - | - | -
(No20) | 2.17865e-05 prot_Q86W10 [extracellular] + pmet_HMR_6657 [cytosol] -> 18-hydroxy-all-trans-retinoate [cytosol] + H2O [cytosol] + NADP+ [cytosol] | several | - | - | -
(No21) | 2.17865e-05 prot_Q9HCS2 [extracellular] + pmet_HMR_6657 [cytosol] -> 18-hydroxy-all-trans-retinoate [cytosol] + H2O [cytosol] + NADP+ [cytosol] | several | - | - | -
(No22) | 2.17865e-05 prot_Q8N118 [extracellular] + pmet_HMR_6657 [cytosol] -> 18-hydroxy-all-trans-retinoate [cytosol] + H2O [cytosol] + NADP+ [cytosol] | several | - | - | -
(No23) | 2.17865e-05 prot_P98187 [extracellular] + pmet_HMR_6657 [cytosol] -> 18-hydroxy-all-trans-retinoate [cytosol] + H2O [cytosol] + NADP+ [cytosol] | several | - | - | -
(No24) | 1.17702e-05 prot_P20813 [extracellular] + pmet_HMR_6657 [cytosol] -> 18-hydroxy-all-trans-retinoate [cytosol] + H2O [cytosol] + NADP+ [cytosol] | several | - | - | -
(No25) | 2.17865e-05 prot_P24903 [extracellular] + pmet_HMR_6657 [cytosol] -> 18-hydroxy-all-trans-retinoate [cytosol] + H2O [cytosol] + NADP+ [cytosol] | several | - | - | -
(No26) | 2.17865e-05 prot_Q16696 [extracellular] + pmet_HMR_6657 [cytosol] -> 18-hydroxy-all-trans-retinoate [cytosol] + H2O [cytosol] + NADP+ [cytosol] | several | - | - | -
(No27) | 2.17865e-05 prot_P20853 [extracellular] + pmet_HMR_6657 [cytosol] -> 18-hydroxy-all-trans-retinoate [cytosol] + H2O [cytosol] + NADP+ [cytosol] | several | - | - | -
(No28) | 1.17702e-05 prot_P11509 [extracellular] + pmet_HMR_6657 [cytosol] -> 18-hydroxy-all-trans-retinoate [cytosol] + H2O [cytosol] + NADP+ [cytosol] | several | - | - | -
(No1) | 2.17865e-05 prot_Q9HB55 [extracellular] + pmet_HMR_6658 [endoplasmic reticulum] -> 18-hydroxy-all-trans-retinoate [endoplasmic reticulum] + H2O [endoplasmic reticulum] + NADP+ [endoplasmic reticulum] | several | - | - | -
(No2) | 2.17865e-05 prot_P10635 [extracellular] + pmet_HMR_6658 [endoplasmic reticulum] -> 18-hydroxy-all-trans-retinoate [endoplasmic reticulum] + H2O [endoplasmic reticulum] + NADP+ [endoplasmic reticulum] | several | - | - | -
(No3) | 2.17865e-05 prot_P20815 [extracellular] + pmet_HMR_6658 [endoplasmic reticulum] -> 18-hydroxy-all-trans-retinoate [endoplasmic reticulum] + H2O [endoplasmic reticulum] + NADP+ [endoplasmic reticulum] | several | - | - | -
(No4) | 2.17865e-05 prot_P33260 [extracellular] + pmet_HMR_6658 [endoplasmic reticulum] -> 18-hydroxy-all-trans-retinoate [endoplasmic reticulum] + H2O [endoplasmic reticulum] + NADP+ [endoplasmic reticulum] | several | - | - | -
(No5) | 1.17702e-05 prot_P05181 [extracellular] + pmet_HMR_6658 [endoplasmic reticulum] -> 18-hydroxy-all-trans-retinoate [endoplasmic reticulum] + H2O [endoplasmic reticulum] + NADP+ [endoplasmic reticulum] | several | - | - | -
(No6) | 2.17865e-05 prot_P51589 [extracellular] + pmet_HMR_6658 [endoplasmic reticulum] -> 18-hydroxy-all-trans-retinoate [endoplasmic reticulum] + H2O [endoplasmic reticulum] + NADP+ [endoplasmic reticulum] | several | - | - | -
(No7) | 2.17865e-05 prot_P11511 [extracellular] + pmet_HMR_6658 [endoplasmic reticulum] -> 18-hydroxy-all-trans-retinoate [endoplasmic reticulum] + H2O [endoplasmic reticulum] + NADP+ [endoplasmic reticulum] | several | - | - | -
(No8) | 2.17865e-05 prot_Q16678 [extracellular] + pmet_HMR_6658 [endoplasmic reticulum] -> 18-hydroxy-all-trans-retinoate [endoplasmic reticulum] + H2O [endoplasmic reticulum] + NADP+ [endoplasmic reticulum] | several | - | - | -
(No9) | 1.17702e-05 prot_P11712 [extracellular] + pmet_HMR_6658 [endoplasmic reticulum] -> 18-hydroxy-all-trans-retinoate [endoplasmic reticulum] + H2O [endoplasmic reticulum] + NADP+ [endoplasmic reticulum] | several | - | - | -
(No10) | 2.17865e-05 prot_P10632 [extracellular] + pmet_HMR_6658 [endoplasmic reticulum] -> 18-hydroxy-all-trans-retinoate [endoplasmic reticulum] + H2O [endoplasmic reticulum] + NADP+ [endoplasmic reticulum] | several | - | - | -
(No11) | 2.17865e-05 prot_P04798 [extracellular] + pmet_HMR_6658 [endoplasmic reticulum] -> 18-hydroxy-all-trans-retinoate [endoplasmic reticulum] + H2O [endoplasmic reticulum] + NADP+ [endoplasmic reticulum] | several | - | - | -
(No12) | 2.17865e-05 prot_P05177 [extracellular] + pmet_HMR_6658 [endoplasmic reticulum] -> 18-hydroxy-all-trans-retinoate [endoplasmic reticulum] + H2O [endoplasmic reticulum] + NADP+ [endoplasmic reticulum] | several | - | - | -
(No13) | 2.17865e-05 prot_P13584 [extracellular] + pmet_HMR_6658 [endoplasmic reticulum] -> 18-hydroxy-all-trans-retinoate [endoplasmic reticulum] + H2O [endoplasmic reticulum] + NADP+ [endoplasmic reticulum] | several | - | - | -
(No14) | 2.17865e-05 prot_Q7Z449 [extracellular] + pmet_HMR_6658 [endoplasmic reticulum] -> 18-hydroxy-all-trans-retinoate [endoplasmic reticulum] + H2O [endoplasmic reticulum] + NADP+ [endoplasmic reticulum] | several | - | - | -
(No15) | 2.17865e-05 prot_P08684 [extracellular] + pmet_HMR_6658 [endoplasmic reticulum] -> 18-hydroxy-all-trans-retinoate [endoplasmic reticulum] + H2O [endoplasmic reticulum] + NADP+ [endoplasmic reticulum] | several | - | - | -
(No16) | 2.17865e-05 prot_P24462 [extracellular] + pmet_HMR_6658 [endoplasmic reticulum] -> 18-hydroxy-all-trans-retinoate [endoplasmic reticulum] + H2O [endoplasmic reticulum] + NADP+ [endoplasmic reticulum] | several | - | - | -
(No17) | 1.17702e-05 prot_P33261 [extracellular] + pmet_HMR_6658 [endoplasmic reticulum] -> 18-hydroxy-all-trans-retinoate [endoplasmic reticulum] + H2O [endoplasmic reticulum] + NADP+ [endoplasmic reticulum] | several | - | - | -
(No18) | 2.17865e-05 prot_Q96SQ9 [extracellular] + pmet_HMR_6658 [endoplasmic reticulum] -> 18-hydroxy-all-trans-retinoate [endoplasmic reticulum] + H2O [endoplasmic reticulum] + NADP+ [endoplasmic reticulum] | several | - | - | -
(No19) | 0.000606502 prot_Q9HBI6 [extracellular] + pmet_HMR_6658 [endoplasmic reticulum] -> 18-hydroxy-all-trans-retinoate [endoplasmic reticulum] + H2O [endoplasmic reticulum] + NADP+ [endoplasmic reticulum] | several | - | - | -
(No20) | 2.17865e-05 prot_Q86W10 [extracellular] + pmet_HMR_6658 [endoplasmic reticulum] -> 18-hydroxy-all-trans-retinoate [endoplasmic reticulum] + H2O [endoplasmic reticulum] + NADP+ [endoplasmic reticulum] | several | - | - | -
(No21) | 2.17865e-05 prot_Q9HCS2 [extracellular] + pmet_HMR_6658 [endoplasmic reticulum] -> 18-hydroxy-all-trans-retinoate [endoplasmic reticulum] + H2O [endoplasmic reticulum] + NADP+ [endoplasmic reticulum] | several | - | - | -
(No22) | 2.17865e-05 prot_Q8N118 [extracellular] + pmet_HMR_6658 [endoplasmic reticulum] -> 18-hydroxy-all-trans-retinoate [endoplasmic reticulum] + H2O [endoplasmic reticulum] + NADP+ [endoplasmic reticulum] | several | - | - | -
(No23) | 2.17865e-05 prot_P98187 [extracellular] + pmet_HMR_6658 [endoplasmic reticulum] -> 18-hydroxy-all-trans-retinoate [endoplasmic reticulum] + H2O [endoplasmic reticulum] + NADP+ [endoplasmic reticulum] | several | - | - | -
(No24) | 1.17702e-05 prot_P20813 [extracellular] + pmet_HMR_6658 [endoplasmic reticulum] -> 18-hydroxy-all-trans-retinoate [endoplasmic reticulum] + H2O [endoplasmic reticulum] + NADP+ [endoplasmic reticulum] | several | - | - | -
(No25) | 2.17865e-05 prot_P24903 [extracellular] + pmet_HMR_6658 [endoplasmic reticulum] -> 18-hydroxy-all-trans-retinoate [endoplasmic reticulum] + H2O [endoplasmic reticulum] + NADP+ [endoplasmic reticulum] | several | - | - | -
(No26) | 2.17865e-05 prot_Q16696 [extracellular] + pmet_HMR_6658 [endoplasmic reticulum] -> 18-hydroxy-all-trans-retinoate [endoplasmic reticulum] + H2O [endoplasmic reticulum] + NADP+ [endoplasmic reticulum] | several | - | - | -
(No27) | 2.17865e-05 prot_P20853 [extracellular] + pmet_HMR_6658 [endoplasmic reticulum] -> 18-hydroxy-all-trans-retinoate [endoplasmic reticulum] + H2O [endoplasmic reticulum] + NADP+ [endoplasmic reticulum] | several | - | - | -
(No28) | 1.17702e-05 prot_P11509 [extracellular] + pmet_HMR_6658 [endoplasmic reticulum] -> 18-hydroxy-all-trans-retinoate [endoplasmic reticulum] + H2O [endoplasmic reticulum] + NADP+ [endoplasmic reticulum] | several | - | - | -
(No1) | 9-cis-retinoate [cytosol] + NADPH [cytosol] + O2 [cytosol] + 1.17702e-05 prot_Q9NR63 [extracellular] -> 4-oxo-9-cis-retinoate [cytosol] + H+ [cytosol] + H2O [cytosol] + NADP+ [cytosol] | several | - | - | -
(No1) | 3.03334e-07 prot_P36537 [extracellular] + pmet_HMR_6666 [cytosol] -> 9-cis-retinoyl-beta-D-glucuronide [cytosol] + UDP [cytosol] | several | - | - | -
(No2) | 3.03334e-07 prot_Q6UWM9 [extracellular] + pmet_HMR_6666 [cytosol] -> 9-cis-retinoyl-beta-D-glucuronide [cytosol] + UDP [cytosol] | several | - | - | -
(No3) | 3.03334e-07 prot_Q9BY64 [extracellular] + pmet_HMR_6666 [cytosol] -> 9-cis-retinoyl-beta-D-glucuronide [cytosol] + UDP [cytosol] | several | - | - | -
(No4) | 3.03334e-07 prot_Q6NUS8 [extracellular] + pmet_HMR_6666 [cytosol] -> 9-cis-retinoyl-beta-D-glucuronide [cytosol] + UDP [cytosol] | several | - | - | -
(No5) | 3.03334e-07 prot_P06133 [extracellular] + pmet_HMR_6666 [cytosol] -> 9-cis-retinoyl-beta-D-glucuronide [cytosol] + UDP [cytosol] | several | - | - | -
(No6) | 3.03334e-07 prot_P19224 [extracellular] + pmet_HMR_6666 [cytosol] -> 9-cis-retinoyl-beta-D-glucuronide [cytosol] + UDP [cytosol] | several | - | - | -
(No7) | 3.03334e-07 prot_Q3SY77 [extracellular] + pmet_HMR_6666 [cytosol] -> 9-cis-retinoyl-beta-D-glucuronide [cytosol] + UDP [cytosol] | several | - | - | -
(No8) | 3.03334e-07 prot_P16662 [extracellular] + pmet_HMR_6666 [cytosol] -> 9-cis-retinoyl-beta-D-glucuronide [cytosol] + UDP [cytosol] | several | - | - | -
(No9) | 3.03334e-07 prot_Q9Y4X1 [extracellular] + pmet_HMR_6666 [cytosol] -> 9-cis-retinoyl-beta-D-glucuronide [cytosol] + UDP [cytosol] | several | - | - | -
(No10) | 3.03334e-07 prot_P54855 [extracellular] + pmet_HMR_6666 [cytosol] -> 9-cis-retinoyl-beta-D-glucuronide [cytosol] + UDP [cytosol] | several | - | - | -
(No11) | 3.03334e-07 prot_O75795 [extracellular] + pmet_HMR_6666 [cytosol] -> 9-cis-retinoyl-beta-D-glucuronide [cytosol] + UDP [cytosol] | several | - | - | -
(No12) | 3.03334e-07 prot_O75310 [extracellular] + pmet_HMR_6666 [cytosol] -> 9-cis-retinoyl-beta-D-glucuronide [cytosol] + UDP [cytosol] | several | - | - | -
(No13) | 3.03334e-07 prot_P35504 [extracellular] + pmet_HMR_6666 [cytosol] -> 9-cis-retinoyl-beta-D-glucuronide [cytosol] + UDP [cytosol] | several | - | - | -
(No14) | 3.03334e-07 prot_O60656 [extracellular] + pmet_HMR_6666 [cytosol] -> 9-cis-retinoyl-beta-D-glucuronide [cytosol] + UDP [cytosol] | several | - | - | -
(No15) | 3.03334e-07 prot_P22309 [extracellular] + pmet_HMR_6666 [cytosol] -> 9-cis-retinoyl-beta-D-glucuronide [cytosol] + UDP [cytosol] | several | - | - | -
(No16) | 3.03334e-07 prot_Q9HAW9 [extracellular] + pmet_HMR_6666 [cytosol] -> 9-cis-retinoyl-beta-D-glucuronide [cytosol] + UDP [cytosol] | several | - | - | -
(No17) | 3.03334e-07 prot_Q9HAW8 [extracellular] + pmet_HMR_6666 [cytosol] -> 9-cis-retinoyl-beta-D-glucuronide [cytosol] + UDP [cytosol] | several | - | - | -
(No18) | 3.03334e-07 prot_P35503 [extracellular] + pmet_HMR_6666 [cytosol] -> 9-cis-retinoyl-beta-D-glucuronide [cytosol] + UDP [cytosol] | several | - | - | -

Subsystem: Transport